Path2Models BMID000000142371: Inositol phosphate metabolism
Organism: Pseudomonas stutzeri DSM 10701
7 reactions and 6 genes.
The model assigns no subsystems; reactions are grouped by the KEGG pathway of their KEGG reaction, so a group may be only a fragment of its pathway. Arrows are two-way because the pipeline did not curate directions.

1. D-glyceraldehyde-3-phosphate aldose-ketose-isomerase, EC 5.3.1.1
   glycerone phosphate ⇌ D-glyceraldehyde 3-phosphate  (intracellular)
   Genes: PSJM300_15335

2. 1D-myo-Inositol 3-phosphate phosphohydrolase, EC 3.1.3.25
   H2O + 1D-myo-inositol 3-phosphate(2-) ⇌ myo-inositol + phosphate  (intracellular)
   Genes: PSJM300_12825 or PSJM300_13735

3. 1D-myo-Inositol 4-phosphate phosphohydrolase, EC 3.1.3.25
   H2O + 1D-myo-inositol 4-phosphate(2-) ⇌ myo-inositol + phosphate  (intracellular)
   Genes: PSJM300_12825 or PSJM300_13735

4. 1D-myo-Inositol 1-phosphate phosphohydrolase, EC 3.1.3.25
   H2O + 1D-myo-inositol 1-phosphate(2-) ⇌ myo-inositol + phosphate  (intracellular)
   Genes: PSJM300_12825 or PSJM300_13735

5. myo-Inositol-hexakisphosphate 3-phosphohydrolase, EC 3.1.3.62, 3.1.3.8
   H2O + 1D-myo-inositol hexakisphosphate ⇌ 1D-myo-inositol 1,2,4,5,6-pentakisphosphate(10-) + phosphate  (intracellular)
   Genes: PSJM300_08700

6. 3-Oxopropanoate:NAD+ oxidoreductase (decarboxylating, CoA-acetylating), EC 1.2.1.-, 1.2.1.18, 1.2.1.27
   CoA + 3-oxopropanoate + NAD(+) ⇌ NADH(2-) + CO(2) + acetyl-CoA(4-)  (intracellular)
   Genes: PSJM300_02395 or PSJM300_09915

7. 3-Oxopropanoate:NADP+ oxidoreductase (decarboxylating, CoA-acetylating), EC 1.2.1.-, 1.2.1.18
   CO(2) + acetyl-CoA(4-) + NADPH ⇌ CoA + 3-oxopropanoate + NADP(+)  (intracellular)
   Genes: PSJM300_02395 or PSJM300_09915